One subsystem of SRR9219846.asm1 (Gibbons-Lab/2021_microbiome_course_data), a genome-scale metabolic model of an organism or community that the file does not name: 13 reactions and 17 genes.
The model file names no subsystems; reactions are grouped by the subsystem or pathway that their identifiers have in BiGG, VMH, KEGG or MetaCyc, so a group may be only a fragment of its pathway.

reaction | equation | compartment | EC | gene rule | PMID
L-arginine transport via ABC system | L-Arginine [extracellular space] + ATP [cytosol] + H2O [cytosol] => ADP [cytosol] + L-Arginine [cytosol] + H+ [cytosol] + Phosphate [cytosol] | several | 3.6.3.21 | k141_251_176 or k141_270_14 or k141_270_15 or k141_280_73 or (k141_280_72 and k141_280_73) or (k141_270_14 and k141_280_71 and k141_280_73) | -
L-asparagine transport via ABC system | L-Asparagine [extracellular space] + ATP [cytosol] + H2O [cytosol] => ADP [cytosol] + L-Asparagine [cytosol] + H+ [cytosol] + Phosphate [cytosol] | several | - | k141_251_176 or k141_270_14 or k141_270_15 or k141_280_73 | -
Glycine transport via ABC system | ATP [cytosol] + Glycine [extracellular space] + H2O [cytosol] => ADP [cytosol] + Glycine [cytosol] + H+ [cytosol] + Phosphate [cytosol] | several | - | k141_251_176 or k141_270_14 or k141_270_15 or k141_280_73 | -
L-lysine transport via ABC system | ATP [cytosol] + H2O [cytosol] + L-Lysine [extracellular space] => ADP [cytosol] + H+ [cytosol] + L-Lysine [cytosol] + Phosphate [cytosol] | several | 3.6.3.21 | k141_251_176 or k141_270_14 or k141_270_15 or k141_280_73 | -
NAabc | ATP [cytosol] + H2O [cytosol] + Sodium [extracellular space] => ADP [cytosol] + H+ [cytosol] + Sodium [cytosol] + Phosphate [cytosol] | several | - | k141_280_87 | -
NO3abc | ATP [cytosol] + H2O [cytosol] + Nitrate [extracellular space] => ADP [cytosol] + H+ [cytosol] + Nitrate [cytosol] + Phosphate [cytosol] | several | - | k141_224_21 or k141_251_176 | -
PHEabc | ATP [cytosol] + H2O [cytosol] + L-Phenylalanine [extracellular space] => ADP [cytosol] + H+ [cytosol] + L-Phenylalanine [cytosol] + Phosphate [cytosol] | several | - | k141_251_176 or k141_270_14 or k141_270_15 or k141_280_73 | -
PPATabc | ATP [cytosol] + H2O [cytosol] + Phosphonate [extracellular space] => ADP [cytosol] + H+ [cytosol] + Phosphate [cytosol] + Phosphonate [cytosol] | several | - | k141_37_103 or k141_37_104 | -
Raffinose transport via ABC system (import) | ATP [cytosol] + H2O [cytosol] + Raffinose [extracellular space] => ADP [cytosol] + H+ [cytosol] + Phosphate [cytosol] + Raffinose [cytosol] | several | - | k141_253_10 and k141_253_8 and k141_253_9 | -
L-serine transport via ABC system | ATP [cytosol] + H2O [cytosol] + L-Serine [extracellular space] => ADP [cytosol] + H+ [cytosol] + Phosphate [cytosol] + L-Serine [cytosol] | several | - | k141_251_176 or k141_270_14 or k141_270_15 or k141_280_73 | -
L-threonine transport via ABC system | ATP [cytosol] + H2O [cytosol] + L-Threonine [extracellular space] => ADP [cytosol] + H+ [cytosol] + Phosphate [cytosol] + L-Threonine [cytosol] | several | - | k141_251_176 or k141_270_14 or k141_270_15 or k141_280_73 or (k141_85_113 and k141_85_114 and k141_85_115 and k141_85_116) | -
TRPabc | ATP [cytosol] + H2O [cytosol] + L-Tryptophan [extracellular space] => ADP [cytosol] + H+ [cytosol] + Phosphate [cytosol] + L-Tryptophan [cytosol] | several | - | k141_251_176 or k141_270_14 or k141_270_15 or k141_280_73 | -
TYRabc | ATP [cytosol] + H2O [cytosol] + L-Tyrosine [extracellular space] => ADP [cytosol] + H+ [cytosol] + Phosphate [cytosol] + L-Tyrosine [cytosol] | several | - | k141_251_176 or k141_270_14 or k141_270_15 or k141_280_73 | -

Genes: k141_251_176, k141_270_14, k141_270_15, k141_280_73, k141_280_72, k141_280_71, k141_280_87, k141_224_21, k141_37_103, k141_37_104, k141_253_10, k141_253_8, k141_253_9, k141_85_113, k141_85_114, k141_85_115, k141_85_116

Subsystem: ATP-driven transport